Arginine and proline metabolism - Sphingomonas sp. NBWT7
KEGG pathway spnw00330
Organism: Sphingomonas sp. NBWT7
Genes are placed on KEGG's reference pathway by orthology. The organism may not use every step.
Only part of this genome's gene assignments is listed here.
Class: Metabolism > Amino acid metabolism

Proline degradation, proline => glutamate (module M00970, complete in this genome):
Step 1: L-Proline => (S)-1-Pyrroline-5-carboxylate. L-Proline + Quinone <=> (S)-1-Pyrroline-5-carboxylate + Hydroquinone (R01253, EC 1.5.5.2). Catalysed by RHH-type transcriptional regulator, proline utilization regulon repressor / proline dehydrogenase / delta 1-pyrroline-5-carboxylate dehydrogenase: putA (F1C10_07915).
Step 2: (S)-1-Pyrroline-5-carboxylate <=> L-Glutamate 5-semialdehyde. L-Glutamate 5-semialdehyde <=> (S)-1-Pyrroline-5-carboxylate + H2O (R03314). Non-enzymatic.
Step 3: L-Glutamate 5-semialdehyde => L-Glutamate. L-Glutamate 5-semialdehyde + NADP+ + H2O <=> L-Glutamate + NADPH + H+ (R13148, EC 1.2.1.88). Catalysed by RHH-type transcriptional regulator, proline utilization regulon repressor / proline dehydrogenase / delta 1-pyrroline-5-carboxylate dehydrogenase: putA.

Further reactions:
N-Carbamoylputrescine => Putrescine. N-Carbamoylputrescine + H2O <=> Putrescine + CO2 + Ammonia (R01152, EC 3.5.1.53). Catalysed by N-carbamoylputrescine amidase: aguB (F1C10_06510).
L-Glutamate 5-semialdehyde => L-Glutamate. L-Glutamate 5-semialdehyde + NAD+ + H2O <=> L-Glutamate + NADH + H+ (R00245, EC 1.2.1.88). Catalysed by RHH-type transcriptional regulator, proline utilization regulon repressor / proline dehydrogenase / delta 1-pyrroline-5-carboxylate dehydrogenase: putA.
(S)-1-Pyrroline-5-carboxylate => L-Glutamate. (S)-1-Pyrroline-5-carboxylate + NAD+ + 2 H2O <=> L-Glutamate + NADH + H+ (R00707, EC 1.2.1.88). Catalysed by RHH-type transcriptional regulator, proline utilization regulon repressor / proline dehydrogenase / delta 1-pyrroline-5-carboxylate dehydrogenase: putA.
L-4-Hydroxyglutamate semialdehyde => L-erythro-4-Hydroxyglutamate. L-erythro-4-Hydroxyglutamate + NADH + H+ <=> L-4-Hydroxyglutamate semialdehyde + NAD+ + H2O (R05051, EC 1.2.1.88). Catalysed by RHH-type transcriptional regulator, proline utilization regulon repressor / proline dehydrogenase / delta 1-pyrroline-5-carboxylate dehydrogenase: putA.
L-1-Pyrroline-3-hydroxy-5-carboxylate => L-erythro-4-Hydroxyglutamate. L-1-Pyrroline-3-hydroxy-5-carboxylate + NAD+ + 2 H2O <=> L-erythro-4-Hydroxyglutamate + NADH + H+ (R04444, EC 1.2.1.88). Catalysed by RHH-type transcriptional regulator, proline utilization regulon repressor / proline dehydrogenase / delta 1-pyrroline-5-carboxylate dehydrogenase: putA.
L-1-Pyrroline-3-hydroxy-5-carboxylate => L-erythro-4-Hydroxyglutamate. L-1-Pyrroline-3-hydroxy-5-carboxylate + NADP+ + 2 H2O <=> L-erythro-4-Hydroxyglutamate + NADPH + H+ (R04445, EC 1.2.1.88). Catalysed by RHH-type transcriptional regulator, proline utilization regulon repressor / proline dehydrogenase / delta 1-pyrroline-5-carboxylate dehydrogenase: putA.

Modules complete in this genome:
Proline degradation, proline => glutamate (M00970)
